Path2Models BMID000000142646: Aminobenzoate degradation
Organism: Rivularia sp. PCC 7116
3 reactions and 8 genes.
The model assigns no subsystems; reactions are grouped by the KEGG pathway of their KEGG reaction, so a group may be only a fragment of its pathway. Arrows are two-way because the pipeline did not curate directions.

reaction | equation | compartment | EC | gene rule | PMID
4-Nitrophenyl phosphate phosphohydrolase | H2O + 4-nitrophenyl phosphate ⇌ H(+) + 4-nitrophenolate + phosphate | intracellular | 3.1.3.1, 3.1.3.2, 3.1.3.41 | Riv7116_0305 or Riv7116_2891 or Riv7116_3912 or Riv7116_5977 | -
Benzoyl phosphate phosphohydrolase | H2O + Benzoyl phosphate ⇌ 2 H(+) + benzoate + phosphate | intracellular | 3.6.1.7 | Riv7116_4113 | -
Acylamide aminohydrolase | H2O + benzamide ⇌ NH4(+) + benzoate | intracellular | 3.5.1.13, 3.5.1.4, 3.5.5.1 | Riv7116_0296 or Riv7116_2992 or Riv7116_6085 | -